Path2Models BMID000000141811: Folate biosynthesis
Organism: Bacillus coagulans 36D1
29 reactions and 24 genes.
The model assigns no subsystems; reactions are grouped by the KEGG pathway of their KEGG reaction, so a group may be only a fragment of its pathway. Arrows are two-way because the pipeline did not curate directions.

reaction | equation | compartment | EC | gene rule | PMID
MNXR14999_i: dihydrofolate:NAD+ oxidoreductase | H(+) + NADH(2-) + folate <-> dihydrofolate(2-) + NAD(+) | intracellular | 1.5.1.3 | Bcoa_3286 | -
MNXR14705_i: 5,6,7,8-tetrahydrofolate:NAD+ oxidoreductase | H(+) + NADH(2-) + dihydrofolate(2-) <-> (6S)-5,6,7,8-tetrahydrofolate + NAD(+) | intracellular | 1.5.1.3 | Bcoa_3286 | -
MNXR14706_i: 5,6,7,8-tetrahydrofolate:NAD+ oxidoreductase | 2 H(+) + 2 NADH(2-) + folate <-> (6S)-5,6,7,8-tetrahydrofolate + 2 NAD(+) | intracellular | 1.5.1.3 | Bcoa_3286 | -
MNXR1561_i: 5,6,7,8-tetrahydrofolate:NADP+ oxidoreductase | H(+) + dihydrofolate(2-) + NADPH <-> NADP(+) + (6S)-5,6,7,8-tetrahydrofolate | intracellular | 1.5.1.3 | Bcoa_3286 or MetaCyc_GH5A_3248_MONOMER | -
MNXR2269_i: dihydrofolate:NADP+ oxidoreductase | H(+) + NADPH + folate <-> dihydrofolate(2-) + NADP(+) | intracellular | 1.5.1.3 | Bcoa_3286 | -
MNXR32670_i: 7,8-dihydropteroate:L-glutamate ligase (ADP-forming) | H(+) + dihydrofolate(2-) + ADP + phosphate <-> ATP + L-glutamate + 7,8-dihydropteroate | intracellular | 6.3.2.12, 6.3.2.17 | Bcoa_2623 or MetaCyc_GH5A_2589_MONOMER | -
MNXR55231_i: 2-amino-4-hydroxy-6-hydroxymethyl-7,8-dihydropteridine-diphosphate:4-aminobenzoate 2-amino-4-hydroxydihydropteridine-6-methenyltransferase | 2-Amino-4-hydroxy-6-hydroxymethyl-7,8-dihydropteridine diphosphate + 4-aminobenzoate <-> diphosphate(3-) + 7,8-dihydropteroate | intracellular | 2.5.1.15 | Bcoa_1224 or MetaCyc_GH5A_1211_MONOMER | -
MNXR1587_i: 2-amino-4-hydroxy-6-hydroxymethyl-7,8-dihydropteridine:4-aminobenzoate 2-amino-4-hydroxydihydropteridine-6-methenyltransferase | H2O + 7,8-dihydropteroate <-> 4-aminobenzoate + 2-amino-6-(hydroxymethyl)-7,8-dihydropteridin-4-ol | intracellular | 2.5.1.15 | Bcoa_1224 | -
MNXR55638_i: ATP:2-amino-4-hydroxy-6-hydroxymethyl-7,8-dihydropteridine 6'-pyrophosphotransferase | H(+) + 2-Amino-4-hydroxy-6-hydroxymethyl-7,8-dihydropteridine diphosphate + AMP <-> ATP + 2-amino-6-(hydroxymethyl)-7,8-dihydropteridin-4-ol | intracellular | 2.7.6.3 | Bcoa_1222 or MetaCyc_GH5A_1209_MONOMER | -
MNXR1567_i: 2-amino-4-hydroxy-6-(D-erythro-1,2,3-trihydroxypropyl)-7,8-dihydropteridine glycolaldehyde-lyase | 7,8-dihydroneopterin <-> glycolaldehyde + 2-amino-6-(hydroxymethyl)-7,8-dihydropteridin-4-ol | intracellular | 4.1.2.25 | Bcoa_1223 or MetaCyc_GH5A_1210_MONOMER | -
MNXR467_i: 4-amino-4-deoxychorismate pyruvate-lyase | H(+) + pyruvate + 4-aminobenzoate <-> 4-amino-4-deoxychorismate(1-) | intracellular | 4.1.3.38 | MetaCyc_GH5A_2672_MONOMER or MetaCyc_GH5A_3059_MONOMER | -
MNXR30623_i: chorismate:L-glutamine aminotransferase | chorismate(2-) + L-glutamine zwitterion <-> 4-amino-4-deoxychorismate(1-) + L-glutamate | intracellular | 2.6.1.85 | MetaCyc_GH5A_2063_MONOMER | -
MNXR36005_i: Tetrahydrofolyl-[Glu](n):L-glutamate gamma-ligase (ADP-forming) | Tetrahydrofolyl-[Glu](n) + ATP + L-glutamate <-> Tetrahydrofolyl-[Glu](n) + ADP + phosphate | intracellular | 6.3.2.17 | Bcoa_2623 | -
MNXR55940_i: Tetrahydrofolate:L-glutamate gamma-ligase (ADP-forming) | ATP + (6S)-5,6,7,8-tetrahydrofolate + L-glutamate <-> a tetrahydrofolate-glutamate + ADP + phosphate | intracellular | 6.3.2.17 | Bcoa_2623 | -
MNXR61132_i: GTP 8,9-lyase (cyclic pyranopterin monophosphate-forming) | H2O + GTP <-> diphosphate(3-) + cyclic pyranopterin monophosphate hydrate | intracellular | 4.1.99.18 | Bcoa_2468 or Bcoa_2475 | -
MNXR61133_i: R09395 | cyclic pyranopterin monophosphate hydrate + 2 a sulfur acceptor <-> Molybdopterin | intracellular | - | Bcoa_2473 or Bcoa_2474 | -
MNXR1717_i: R04638 | H2O + 7,8-dihydroneopterin 3'-triphosphate(4-) <-> H(+) + diphosphate(3-) + 7,8-dihydroneopterin 3'-phosphate(2-) | intracellular | 3.6.1.-, 3.6.1.n4 | - | -
MNXR1716_i: R04621 | phosphate + 7,8-dihydroneopterin <-> 7,8-dihydroneopterin 3'-phosphate(2-) + H2O | intracellular | 3.6.1.- | - | -
MNXR14707_i: 5,6,7,8-tetrahydrofolate:NADP+ oxidoreductase | 2 H(+) + 2 NADPH + folate <-> 2 NADP(+) + (6S)-5,6,7,8-tetrahydrofolate | intracellular | 1.5.1.3 | Bcoa_3286 | -
MNXR8748_i: 7-aminomethyl-7-carbaguanine:NADP+ oxidoreductase | 3 H(+) + 7-cyano-7-deazaguanine + 2 NADPH <-> 7-ammoniomethyl-7-deazaguanine + 2 NADP(+) | intracellular | 1.7.1.13 | Bcoa_1346 or MetaCyc_GH5A_1331_MONOMER | -
MNXR59148_i: GTP 8,9-hydrolase | H(+) + H2O + GTP <-> Formamidopyrimidine nucleoside triphosphate | intracellular | 3.5.4.16 | Bcoa_3210 | -
MNXR59764_i: formamidopyrimidine nucleoside triphosphate amidohydrolase | H2O + Formamidopyrimidine nucleoside triphosphate <-> 2 H(+) + formate + triaminopyrimidine triphosphate | intracellular | 3.5.4.16 | Bcoa_3210 | -
MNXR59765_i: 2,5-Diaminopyrimidine nucleoside triphosphate mutase | H(+) + triaminopyrimidine triphosphate <-> 2,5-Diamino-6-(5'-triphosphoryl-3',4'-trihydroxy-2'-oxopentyl)- amino-4-oxopyrimidine | intracellular | 3.5.4.16 | Bcoa_3210 | -
MNXR59688_i: 2-Amino-4-hydroxy-6-(erythro-1,2,3-trihydroxypropyl) dihydropteridine triphosphate hydrolase | H(+) + H2O + 7,8-dihydroneopterin 3'-triphosphate(4-) <-> 2,5-Diamino-6-(5'-triphosphoryl-3',4'-trihydroxy-2'-oxopentyl)- amino-4-oxopyrimidine | intracellular | 3.5.4.16 | Bcoa_3210 | -
MNXR19155_i: 7-carboxy-7-carbaguanine:ammonia ligase (ADP-forming) | H(+) + H2O + 7-cyano-7-deazaguanine + ADP + phosphate <-> NH4(+) + ATP + 7-carboxy-7-deazaguanine | intracellular | 6.3.4.20 | Bcoa_2556 | -
MNXR61298_i: 6-carboxy-5,6,7,8-tetrahydropterin ammonia-lyase | H(+) + 6-carboxy-5,6,7,8-tetrahydropterin <-> NH4(+) + 7-carboxy-7-deazaguanine | intracellular | 4.3.99.3 | Bcoa_0117 | -
MNXR603_i: 2-Amino-4-hydroxy-6-(erythro-1,2,3-trihydroxypropyl) dihydropteridine triphosphate phosphohydrolase (alkaline optimum) | 3 H2O + 7,8-dihydroneopterin 3'-triphosphate(4-) <-> 2 H(+) + 3 phosphate + 7,8-dihydroneopterin | intracellular | 3.1.3.1 | Bcoa_1386 | -
MNXR4511_i: 2-amino-4-hydroxy-6-(erythro-1,2,3-trihydroxypropyl) dihydropteridine triphosphate lyase | H(+) + triphosphate(4-) + 6-pyruvoyl-5,6,7,8-tetrahydropterin <-> H(+) + 7,8-dihydroneopterin 3'-triphosphate(4-) | intracellular | 4.2.3.12 | Bcoa_0118 | -
MNXR19140_i: 7,8-dihydroneopterin 3'-triphosphate acetaldehyde-lyase (6-carboxy-5,6,7,8-tetrahydropterin and triphosphate-forming) | H(+) + H2O + 7,8-dihydroneopterin 3'-triphosphate(4-) <-> 2 H(+) + 6-carboxy-5,6,7,8-tetrahydropterin + triphosphate(4-) + acetaldehyde | intracellular | 4.1.2.50 | Bcoa_0118 | -